KBase model GCF_000317675.1: Exchange and demand reactions
Organism: Cyanobacterium aponinum PCC 10605
67 reactions.

Boundary reactions, extracellular space, leaves the system: Arsenate; Gly-Gln; CO2; L-Arginine; Gly-Tyr; Gly-Phe; Ornithine; Amylotriose; Glycerol-3-phosphate; ala-L-asp-L; Gly-Cys; ala-L-glu-L; Gly-Leu; L-Aspartate; L-Isoleucine; Hg2+; gly-glu-L; met-L-ala-L; L-Lactate; Maltose; L-Valine; Ala-His; Gly-Met; L-Leucine; Cys-Gly; Spermidine; Maltohexaose; ala-L-Thr-L; 4-Hydroxy-benzylalcohol; Fe(III)dicitrate; Ala-Gln; Cd2+; Arsenite; gly-pro-L; L-alanylglycine; Ala-Leu; BIOT; gly-asn-L; L-Glutamate; L-Histidine; PPi; Putrescine; Pb; L-Arabinose; Citrate; gly-asp-L.
Boundary reactions, extracellular space, both ways: Fe2+; Co2+; Zn2+; Mg; Cl-; Mn2+; fe3; D-Glucose; NH3; Na+; Phosphate; Ca2+; K+; O2; H+; H2O; Cu2+; Sulfate.
Boundary reactions, cytosol, leaves the system: glycogen(n-1); S-Adenosyl-4-methylthio-2-oxobutanoate; Biomass.